# Cardiolipin Biosynthesis CL(12:0/a-13:0/i-13:0/22:0) (SMP0266313)

Organism: Mus musculus
Category: Metabolite Pathway / Metabolic

## Summary
Cardiolipin (CL) is an important component of the inner mitochondrial membrane where it constitutes about 20% of the total lipid composition. It is essential for the optimal function of numerous enzymes that are involved in mitochondrial energy metabolism (Wikipedia). Cardiolipin biosynthesis occurs mainly in the mitochondria, but there also exists an alternative synthesis route for CDP-diacylglycerol that takes place in the endoplasmic reticulum. This second route may supplement this pathway. All membrane-localized enzymes are coloured dark green in the image. First, dihydroxyacetone phosphate (or glycerone phosphate) from glycolysis is used by the cytosolic enzyme glycerol-3-phosphate dehydrogenase [NAD(+)] to synthesize sn-glycerol 3-phosphate. Second, the mitochondrial outer membrane enzyme glycerol-3-phosphate acyltransferase esterifies an acyl-group to the sn-1 position of sn-glycerol 3-phosphate to form 1-acyl-sn-glycerol 3-phosphate (lysophosphatidic acid or LPA). Third, the enzyme 1-acyl-sn-glycerol-3-phosphate acyltransferase converts LPA into phosphatidic acid (PA or 1,2-diacyl-sn-glycerol 3-phosphate) by esterifying an acyl-group to the sn-2 position of the glycerol backbone. PA is then transferred to the inner mitochondrial membrane to continue cardiolipin synthesis. Fourth, magnesium-dependent phosphatidate cytidylyltransferase catalyzes the conversion of PA into CDP-diacylglycerol. Fifth, CDP-diacylglycerol--glycerol-3-phosphate 3-phosphatidyltransferase synthesizes phosphatidylglycerophosphate (PGP). Sixth, phosphatidylglycerophosphatase and protein-tyrosine phosphatase dephosphorylates PGP to form phosphatidylglycerol (PG). Last, cardiolipin synthase catalyzes the synthesis of cardiolipin by transferring a phosphatidyl group from a second CDP-diacylglycerol to PG. It requires a divalent metal cation cofactor.

## References
PMID 3027100, PMID 3755721, PMID 3015943, PMID 1721057, PMID 16682971, PMID 16141072